One subsystem of AGORA2 Acinetobacter baumannii AB TG19617, a genome-scale metabolic model of Acinetobacter baumannii AB TG19617, version 2.01: 13 reactions and 13 genes.

- D-ribulose 5-phosphate(2-) → 3,4-dihydroxy-2-butanone 4-phosphate + Formate + H+ in the cytosol. 3,4-Dihydroxy-2-butanone-4-phosphate synthase (EC 4.1.99.12), encoded by 1221273.3."1539_6.peg or 1221273.3.2612_6".peg.
- 4-(1-D-Ribitylamino)-5-aminouracil + 3,4-dihydroxy-2-butanone 4-phosphate → 6,7-Dimethyl-8-(1-D-ribityl)lumazine + 2 H2O + phosphate in the cytosol. riboflavin synthase (EC 2.5.1.9), encoded by 1221273.3.1538_8.peg.
- 2 6,7-Dimethyl-8-(1-D-ribityl)lumazine → 4-(1-D-Ribitylamino)-5-aminouracil + Riboflavin in the cytosol. riboflavin synthase (EC 2.5.1.9), encoded by 1221273.3.1084_10.peg.
- ATP + Riboflavin → ADP + FMN + H+ in the cytosol. Riboflavin Kinase (EC 2.7.1.26), encoded by 1221273.3.2565_17_19.peg.
- ATP + FMN + H+ → FAD + Diphosphate in the cytosol. FMN Adenylyltransferase (EC 2.7.7.2), encoded by 1221273.3.2565_17_19.peg.
- FMN + H+ + NADH → Reduced FMN + NAD+ in the cytosol. FMN reductase (EC 1.5.1.29), encoded by B770_RS0108260 or B770_RS0105320.
- 2,5-Diamino-6-(ribosylamino)-4-(3H)-pyrimidinone 5-phosphate + H2O + H+ → 5-Amino-6-(5-phosphoribosylamino)uracil + Ammonium in the cytosol. diaminohydroxyphosphoribosylaminopryrimidine deaminase (25drapp) (EC 3.5.4.26), encoded by 1221273.3.1082_2_5.peg.
- 5-Amino-6-(5-phosphoribosylamino)uracil + H+ + NADPH → 5-Amino-6-(5-phosphoribitylamino)uracil + NADP+ in the cytosol. 5-amino-6-(5-phosphoribosylamino)uracil reductase (EC 1.1.1.193), encoded by 1221273.3.1082_2_5.peg.
- 5-Amino-6-(5-phosphoribitylamino)uracil + H2O → 4-(1-D-Ribitylamino)-5-aminouracil + phosphate in the cytosol. pyrimidine phosphatase (EC 3.1.3.-), no gene assigned.
- GTP + 3 H2O → 2,5-Diamino-6-hydroxy-4-(5-phosphoribosylamino)-pyrimidine + Formate + 2 H+ + Diphosphate in the cytosol. GTP cyclohydrolase II (EC 3.5.4.25), encoded by 1221273.3."1539_6.peg or 1221273.3.1820".peg.
- 2,5-Diamino-6-hydroxy-4-(5-phosphoribosylamino)-pyrimidine + H2O + H+ → 5-Amino-6-(5-phosphoribosylamino)uracil + Ammonium in the cytosol. diaminohydroxyphosphoribosylaminopyrimidine deaminase (EC 3.5.4.26), encoded by B770_RS0105535 and B770_RS0105535.
- ATP + GTP → AMP + Guanosine 3-diphosphate 5-triphosphate + H+ in the cytosol. GTP diphosphokinase (EC 2.7.6.5), encoded by B770_RS0111455 or B770_RS0108930.
- H2O + NMN → phosphate + N-Ribosylnicotinamide in the cytosol. 5-Nucleotidase (dTMP) (EC 3.1.3.35, 3.1.3.5, 3.1.3.89), encoded by B770_RS0101530.

Genes: 1221273.3.1082_2_5.peg, 1221273.3."1539_6.peg, 1221273.3.2612_6".peg, B770_RS0105535, 1221273.3.2565_17_19.peg, B770_RS0108260, B770_RS0105320, 1221273.3.1820".peg, B770_RS0111455, B770_RS0108930, B770_RS0101530, 1221273.3.1538_8.peg, 1221273.3.1084_10.peg

Subsystem: Vitamin B2 metabolism